Arginine and proline metabolism in Bacillus cereus B4264
Subsystem of AGORA2 Bacillus cereus B4264, a genome-scale metabolic model of Bacillus cereus B4264, version 2.01. It holds 49 reactions and 83 genes.

1. 5-deoxyadenosine nuclosidase (5DOAN)
   5-Deoxyadenosine + Water → 5-deoxyribose + Adenine  (cytosol)

2. acetylornithine transaminase (ACOTA), EC 2.6.1.11
   N(2)-acetyl-L-ornithine + 2-Oxoglutarate ⇌ 2-acetamido-5-oxopentanoate + L-glutamate  (cytosol)
   Genes: 405532.5.4095_7.peg

3. glutamate 5-kinase (GLU5K), EC 2.7.2.11
   ATP + L-glutamate → ADP + L-Glutamate 5-phosphate  (cytosol)
   Genes: 405532.5.2861.peg

4. Glutamate-5-semialdehyde dehydrogenase, reversible (G5SDr), EC 1.2.1.41
   L-Glutamate 5-phosphate + proton + Nicotinamide adenine dinucleotide phosphate - reduced ⇌ L-Glutamate 5-semialdehyde + Nicotinamide adenine dinucleotide phosphate + hydrogenphosphate  (cytosol)
   Genes: 405532.5.2860.peg

5. ornithine transacetylase (ORNTAC), EC 2.3.1.35
   N(2)-acetyl-L-ornithine + L-glutamate ⇌ N-acetyl-L-glutamate(2-) + Ornithine  (cytosol)
   Genes: 405532.5.2150_17.peg

6. acetylglutamate kinase (ACGK), EC 2.7.2.8
   N-acetyl-L-glutamate(2-) + ATP → N-acetyl-L-gamma-glutamyl phosphate(3-) + ADP  (cytosol)
   Genes: 405532.5.4094_19_1.peg

7. L-Arginine:glycine amidinotransferase (ARGAMDTR)
   4-Aminobutanoate + L-arginine ⇌ 4-Guanidinobutanoate + Ornithine  (cytosol)
   Genes: WP_000667676.1 or BCB4264_RS16690 or WP_000667661.1 or BCB4264_RS03510

8. 4-Guanidinobutanoate amidinohydrolase (4GBTAH)
   4-Guanidinobutanoate + Water ⇌ 4-Aminobutanoate + Urea  (cytosol)
   Genes: BCB4264_RS22705

9. ornithine cyclodeaminase (ORNCD), EC 4.3.1.12
   Ornithine → Ammonium + L-proline  (cytosol)
   Genes: 405532.5.836.peg

10. L-ProlineNADP+ 5-oxidoreductase (P5CRyr), EC 1.5.1.2
   Nicotinamide adenine dinucleotide phosphate + L-proline ⇌ 1-Pyrroline-5-carboxylate + 2 proton + Nicotinamide adenine dinucleotide phosphate - reduced  (cytosol)
   Genes: (WP_000027250.1 or BCB4264_RS20890 or BCB4264_RS15425 or BCB4264_RS14745 or WP_001041288.1 or BCB4264_RS01115 or WP_000360726.1 or WP_000956254.1) or BCB4264_RS21900

11. L-Proline,2-oxoglutarate:oxygen oxidoreductase (4-hydroxylating) (PAOOX), EC 1.14.11.2
   2-Oxoglutarate + O2 + L-proline → trans-4-hydroxy-L-proline + Carbon dioxide + Succinate  (cytosol)
   Genes: BCB4264_RS21420

12. trans-4-Hydroxy-L-proline 2-epimerase (4HPROI), EC 5.1.1.8
   trans-4-hydroxy-L-proline ⇌ cis-4-Hydroxy-D-proline  (cytosol)
   Genes: BCB4264_RS14015

13. cis-4-Hydroxy-D-proline:oxygen oxidoreductase (deaminating) (4HPROOX), EC 1.4.3.3
   cis-4-Hydroxy-D-proline + O2 → 1-Pyrroline-4-hydroxy-2-carboxylate + Hydrogen peroxide + proton  (cytosol)
   Genes: BCB4264_RS14020

14. 1-Pyrroline-4-hydroxy-2-carboxylate aminohydrolase (decyclizing) (1P4H2CBXLAH), EC 3.5.4.22
   1-Pyrroline-4-hydroxy-2-carboxylate + Water + proton ⇌ 2,5-Dioxopentanoate + Ammonium  (cytosol)
   Genes: BCB4264_RS14005 or (BCB4264_RS20760 or BCB4264_RS16745)

15. Proline dehydrogenase (trans-4-Hydroxy-L-proline) (PROD3), EC 1.5.99.8
   trans-4-hydroxy-L-proline + Flavin adenine dinucleotide oxidized ⇌ L-1-Pyrroline-3-hydroxy-5-carboxylate + Flavin adenine dinucleotide reduced + proton  (cytosol)
   Genes: BCB4264_RS25400

16. L-ProlineNAD+ 5-Oxidoreductase (PRO1x), EC 1.5.1.2, 1.5.99.8
   Nicotinamide adenine dinucleotide + L-proline → 1-Pyrroline-5-carboxylate + 2 proton + Nicotinamide adenine dinucleotide - reduced  (cytosol)
   Genes: BCB4264_RS01115 or WP_000360726.1 or WP_001041288.1 or WP_000956254.1 or BCB4264_RS20890 or WP_000027250.1 or BCB4264_RS15425 or BCB4264_RS14745

17. Proline Dehydrogenase (PROD2), EC 1.5.-.-, 1.5.99.8
   Flavin adenine dinucleotide oxidized + L-proline → 1-Pyrroline-5-carboxylate + Flavin adenine dinucleotide reduced + proton  (cytosol)
   Genes: BCB4264_RS25400

18. proline racemase (PROLR), EC 5.1.1.4
   L-proline ⇌ D-proline  (cytosol)
   Genes: (WP_000868684.1 or WP_001025568.1) or BCB4264_RS14015

19. ornithine transaminase (ORNTA), EC 2.6.1.13
   2-Oxoglutarate + Ornithine → L-Glutamate 5-semialdehyde + L-glutamate  (cytosol)
   Genes: BCB4264_RS05970

20. Adenosylmethionine Decarboxylase (ADMDC), EC 4.1.1.50
   S-Adenosyl-L-methionine + proton → S-Adenosylmethioninamine + Carbon dioxide  (cytosol)
   Genes: BCB4264_RS26275 or BCB4264_RS23115

21. allophanate hydrolase (ALPHNH), EC 3.5.1.54
   Allophanate + Water + 3 proton → 2 Carbon dioxide + 2 Ammonium  (cytosol)
   Genes: BCB4264_RS15215 and BCB4264_RS15220

22. amidase (AMID), EC 3.5.1.4
   4-Guanidinobutanamide + Water → 4-Guanidinobutanoate + Ammonium  (cytosol)
   Genes: BCB4264_RS20365

23. amidase (AMID2), EC 3.5.1.4
   Water + 2-Phenylacetamide → Ammonium + phenylacetate  (cytosol)
   Genes: BCB4264_RS20365

24. amidase (AMID4), EC 3.5.1.4
   Acetamide + Water → Acetate + Ammonium  (cytosol)
   Genes: BCB4264_RS20365

25. amidase (AMID5), EC 3.5.1.4
   Acrylamide + Water → acrylate + Ammonium  (cytosol)
   Genes: BCB4264_RS20365

26. Arginine deiminase (ARGDA), EC 3.5.3.6
   L-arginine + Water → L-citrulline + Ammonium  (cytosol)
   Genes: (WP_000682331.1 or BCB4264_RS02140) or (BCB4264_RS02140 or WP_000682331.1)

27. arginine decarboxylase (ARGDC), EC 4.1.1.19
   L-arginine + proton → agmatinium(2+) + Carbon dioxide  (cytosol)
   Genes: BCB4264_RS19985 or WP_000084899.1 or WP_001075299.1

28. Agmantine deiminase (AGMD), EC 3.5.3.12
   agmatinium(2+) + Water → N-Carbamoylputrescine + Ammonium  (cytosol)
   Genes: WP_001244203.1 or WP_000709182.1 or WP_000724489.1 or BCB4264_RS17200

29. agmatinase (AGMT), EC 3.5.3.11
   agmatinium(2+) + Water → Putrescine + Urea  (cytosol)
   Genes: WP_001209831.1 or BCB4264_RS27040

30. Spermidine:putrescine 4-aminobutyltransferase (PSCNABT)
   Putrescine + Spermidine ⇌ trimethylenediaminium + Homospermidine  (cytosol)
   Genes: (BCB4264_RS21525 or WP_000103898.1) or WP_000504780.1

31. Putrescine:putrescine 4-aminobutyltransferase (ammonia-forming) (PTRCABT)
   2 Putrescine ⇌ Homospermidine + Ammonium  (cytosol)
   Genes: BCB4264_RS21525 or WP_000103898.1

32. Carbamate kinase (CBMKr), EC 2.7.2.2
   ATP + Carbon dioxide + Ammonium ⇌ ADP + Carbamoyl phosphate + 2 proton  (cytosol)
   Genes: WP_000113950.1 or BCB4264_RS02155

33. N-acetylornithine carbamoyltransferase (ACOCT), EC 2.1.3.9
   N(2)-acetyl-L-ornithine + Carbamoyl phosphate → N-Acetyl-L-citrulline + hydrogenphosphate  (cytosol)
   Genes: WP_000019768.1 or BCB4264_RS18645 or WP_000193010.1 or BCB4264_RS16700

34. Creatinine iminohydrolase (CRTNIH)
   creatinine + Water + proton ⇌ N-Methylhydantoin + Ammonium  (cytosol)
   Genes: BCB4264_RS20770 or BCB4264_RS16750

35. L-Erythro-4-Hydroxyglutamate:2-Oxoglutarate Aminotransferase (EHGLAT), EC 2.6.1.1
   2-Oxoglutarate + erythro-4-hydroxy-L-glutamate(1-) → 4-hydroxy-2-oxoglutarate(2-) + L-glutamate  (cytosol)
   Genes: BCB4264_RS15070 or BCB4264_RS09805 or BCB4264_RS07935 or WP_000761560.1 or BCB4264_RS18965

36. gamma-glutamyl-gamma aminobutyric acid dehydrogenase (GGGABADr), EC 1.2.1.-
   gamma-glutamyl-gamma-butyraldehyde + Water + Nicotinamide adenine dinucleotide phosphate ⇌ gamma-glutamyl-gamma aminobutyric acid + 2 proton + Nicotinamide adenine dinucleotide phosphate - reduced  (cytosol)
   Genes: WP_000414846.1 or BCB4264_RS11805 or BCB4264_RS19180 or WP_001034720.1

37. gamma-glutamyl-gamma-aminobutyric acid hydrolase (GGGABAH), EC 3.5.1.94
   gamma-glutamyl-gamma aminobutyric acid + Water → 4-Aminobutanoate + L-glutamate  (cytosol)
   Genes: WP_002182961.1

38. Gamma-glutamyl-gamma aminobutyric acid dehydrogenase, NAD (GGGABARr), EC 1.2.1.-
   gamma-glutamyl-gamma-butyraldehyde + Water + Nicotinamide adenine dinucleotide ⇌ gamma-glutamyl-gamma aminobutyric acid + 2 proton + Nicotinamide adenine dinucleotide - reduced  (cytosol)
   Genes: WP_001034720.1 or BCB4264_RS19180 or WP_000414846.1 or BCB4264_RS11805

39. Glutathionylspermidine synthetase (GSPMDS), EC 6.3.1.8
   ATP + Reduced glutathione + Spermidine → ADP + Glutathionylspermidine + proton + hydrogenphosphate  (cytosol)
   Genes: WP_000084948.1

40. S-Adenosyl-L-methionine:[myelin-basic-protein]-arginine N-omega methyltransferase (MBPAOMT)
   S-Adenosyl-L-methionine + [Myeline basic protein] L-arginine ⇌ S-Adenosyl-L-homocysteine + proton + [Myeline basic protein] N(omega)-methyl-L-arginine  (cytosol)
   Genes: WP_000649673.1

41. methylthioadenosine nucleosidase (MTAN), EC 3.2.2.16
   5-Methylthioadenosine + Water → 5-Methylthio-D-ribose + Adenine  (cytosol)
   Genes: (BCB4264_RS12460 or BCB4264_RS14195 or BCB4264_RS22120) and (BCB4264_RS14195 or BCB4264_RS12460 or BCB4264_RS22120 or WP_012593232.1)

42. 5-methylthioribose kinase (MTRK), EC 2.7.1.100
   5-Methylthio-D-ribose + ATP → 5-Methylthio-5-deoxy-D-ribose 1-phosphate + ADP + proton  (cytosol)
   Genes: (BCB4264_RS02000 or BCB4264_RS20360) or WP_000033074.1

43. 5-Methylthioribose-1-Phosphate Isomerase (MTRI), EC 5.3.1.23
   5-Methylthio-5-deoxy-D-ribose 1-phosphate ⇌ 5-Methylthio-5-deoxy-D-ribulose 1-phosphate  (cytosol)
   Genes: BCB4264_RS02005 or BCB4264_RS20355

44. 5-Methylthio-5-Deoxy-D-Ribulose 1-Phosphate Dehydratase (MDRPD), EC 4.2.1.109
   5-Methylthio-5-deoxy-D-ribulose 1-phosphate → 2,3-diketo-5-methylthio-1-phosphopentane + Water  (cytosol)
   Genes: BCB4264_RS20385

45. Nitric Oxide Synthase (Intermediate Forming) (NOS1), EC 1.14.13.39
   L-arginine + proton + Nicotinamide adenine dinucleotide phosphate - reduced + O2 → Water + Nicotinamide adenine dinucleotide phosphate + N-(omega)-Hydroxyarginine  (cytosol)
   Genes: BCB4264_RS27410 or WP_000047626.1

46. N-(omega)-Hydroxyarginine,NADPH:oxygen oxidoreductase (nitric-oxide-forming) (NWHARGOX), EC 1.14.13.165
   Nicotinamide adenine dinucleotide phosphate - reduced + 2 N-(omega)-Hydroxyarginine + 2 O2 → 2 L-citrulline + 2 Water + proton + Nicotinamide adenine dinucleotide phosphate + 2 Nitric oxide  (cytosol)
   Genes: BCB4264_RS27410 or WP_000047626.1

47. Succinylarginine dihydrolase (SADH), EC 2.6.1.69
   2 Water + 2 proton + N2-Succinyl-L-arginine → Carbon dioxide + 2 Ammonium + N2-Succinyl-L-ornithine  (cytosol)
   Genes: BCB4264_RS02140 or WP_000682331.1

48. Spermidine acetyltransferase (SPMDAT1), EC 2.3.1.57
   Acetyl-CoA + Spermidine → N(1)-acetylspermidinium(2+) + Coenzyme A + proton  (cytosol)
   Genes: BCB4264_RS25760 or WP_001071091.1

49. Spermidine acetyltransferase (N8) (SPMDAT2), EC 2.3.1.57, 2.6.1.29
   Acetyl-CoA + Spermidine → Coenzyme A + proton + N(8)-acetylspermidinium(2+)  (cytosol)
   Genes: BCB4264_RS25760 or WP_001071091.1